AGORA2 Acinetobacter junii SH205: genome-scale metabolic model of Acinetobacter junii SH205 (version 2.01)
AGORA2 reconstructs the metabolism of human-associated microbes: drafts from KBase/ModelSEED refined with the DEMETER pipeline (Heinken et al. 2023, PMID 36658342).

The model has 1436 reactions, 1204 metabolites and 721 genes. Metabolites by compartment: cytosol 976, extracellular space 114, periplasm 114.

Subsystems (reactions, genes):
- Transport, periplasmatic: 243, 0
- Glycerophospholipid metabolism: 224, 21
- Fatty acid synthesis: 138, 23
- Exchange/demand reaction: 133, 108
- Nucleotide interconversion: 55, 31
- Valine, leucine, and isoleucine metabolism: 32, 26
- Lipopolysaccharide biosynthesis: 30, 15
- Folate metabolism: 28, 22
- Glycolysis/gluconeogenesis: 24, 22
- Cell wall biosynthesis: 22, 19
- Arginine and proline metabolism: 21, 35
- Reactions with no subsystem: 21, 6
- Citric acid cycle: 19, 21
- Methionine and cysteine metabolism: 19, 25
- Peptide metabolism: 18, 5
- Glycine, serine, alanine, and threonine metabolism: 18, 17
- Biotin metabolism: 17, 9
- Pyruvate metabolism: 17, 18
- NAD metabolism: 16, 17
- Histidine metabolism: 16, 14
- Vitamin B2 metabolism: 15, 14
- Thiamine metabolism: 14, 14
- Pentose phosphate pathway: 13, 9
- Purine synthesis: 12, 12
- Phenylalanine metabolism: 12, 16
- Lysine metabolism: 11, 14
- Glutamate metabolism: 11, 12
- Vitamin B12 metabolism: 11, 8
- CoA synthesis: 11, 8
- Glyoxylate and dicarboxylate metabolism: 11, 10
- Vitamin B6 metabolism: 10, 10
- Tryptophan metabolism: 10, 17
- Pyrimidine synthesis: 10, 19
- Drug metabolism: 10, 3
- Terpenoid backbone biosynthesis: 10, 7
- Benzoate degradation: 9, 10
- Ubiquinone and other terpenoid-quinone biosynthesis: 9, 8
- Fatty acid oxidation: 9, 8
- Alanine and aspartate metabolism: 9, 17
- Heme synthesis: 9, 8
- Pyrimidine catabolism: 9, 5
- Propanoate metabolism: 8, 8
- Sulfur metabolism: 8, 9
- Purine catabolism: 7, 10
- Aminosugar metabolism: 7, 8
- Tyrosine metabolism: 6, 8
- Butanoate metabolism: 5, 9
- Urea cycle: 5, 7
- Glutathione metabolism: 5, 9
- Nitrogen metabolism: 5, 4
- Unassigned: 4, 3
- Pentose and glucuronate interconversions: 3, 4
- Beta-alanine metabolism: 3, 2
- Tetrahydrobiopterin metabolism: 3, 2
- Nucleotide salvage pathway: 3, 2
- Naphthalene degradation: 3, 2
- Inositol phosphate metabolism: 3, 1
- ROS detoxification: 3, 6
- Polycyclic aromatic hydrocarbon degradation: 2, 2
- Cholesterol metabolism: 2, 2
- Fructose and mannose metabolism: 2, 3
- Nucleotide sugar metabolism: 2, 3
- Galactose metabolism: 2, 4
- tRNA Charging: 2, 2
- Others: 2, 3
- Aminobenzoate degradation: 1, 1
- Ascorbate and aldarate metabolism: 1, 1
- Miscellaneous: 1, 1
- Biosynthesis of siderophore group nonribosomal peptides: 1, 1
- Oxidative phosphorylation: 1, 1

Biomass reaction biomass525: 0.0078094 acyl carrier protein + 0.092476 Peptidoglycan polymer (n subunits) + 0.50006 L-alanine + 0.0078094 S-Adenosyl-L-methionine + 0.28827 L-arginine + 0.23468 L-asparagine + 0.23468 L-aspartate + 40.1701 ATP + 0.0078094 calcium(2+) + 0.0078094 Chloride + 0.0078094 Coenzyme A + 0.0078094 Co2+ + 0.025039 core oligosaccharide lipid A + 0.12988 CTP + 0.0078094 Cu2+ + 0.08898 L-cysteine + 0.011747 dATP + 0.011747 dCTP + 0.011747 dGTP + DNA replication + 0.02504 dTDP-L-rhamnose + 0.011747 dTTP + 0.0078094 Flavin adenine dinucleotide oxidized + 0.0078094 Fe2+ + 0.0078094 Fe3+ + 0.25601 L-glutamine + 0.25601 L-glutamate + 0.5958 Glycine + 0.2091 GTP + 34.7965 Water + 0.092623 L-histidine + 0.28255 L-isoleucine + 0.0078094 potassium + 0.02504 KDO(2)-lipid IV(A) with laurate + 0.43866 L-leucine + 0.33355 L-lysine + 0.14934 L-methionine + 0.0078094 magnesium + 0.0078094 Mn2+ + 0.0078094 Nicotinamide adenine dinucleotide + 0.0078094 Nicotinamide adenine dinucleotide phosphate + 0.18056 L-phenylalanine + 0.21543 L-proline + Protein biosynthesis + 0.0078094 Pyridoxal 5-phosphate + 0.0078094 Riboflavin + RNA transcription + 0.2097 L-serine + 0.0078094 sulfate + 0.24665 L-threonine + 0.055157 L-tryptophan + 0.13425 L-tyrosine + 0.092476 Undecaprenyl diphosphate + 0.14027 UTP + 0.4116 L-valine + 0.0078094 Zinc => 0.092476 Peptidoglycan polymer (n-1 subunits) + 40 ADP + 0.0078094 apoprotein + Produced biomass + 40 proton + 39.9922 hydrogenphosphate + 0.6024 Diphosphate